Lipopolysaccharide biosynthesis in Lysinibacillus sphaericus C3 41
Subsystem of AGORA2 Lysinibacillus sphaericus C3 41, a genome-scale metabolic model of Lysinibacillus sphaericus C3 41, version 2.01. It holds 3 reactions and 3 genes.
Reactions are grouped by the subsystem they have in other AGORA2 strains.

- D-Glycero-D-manno-heptose 1,7-bisphosphate + H2O -> D-Glycero-D-manno-heptose 1-phosphate + phosphate in the cytoplasm. D-glycero-D-manno-heptose 1,7-bisphosphate phosphatase (EC 3.1.3.82, 3.1.3.83), encoded by g.1506.peg.4671.
- CTP + 3-Deoxy-D-manno-2-octulosonate -> CMP-3-deoxy-D-manno-octulosonate + Diphosphate in the cytoplasm. 3-deoxy-manno-octulosonate cytidylyltransferase (EC 2.7.7.38), encoded by g.1506.peg.984.
- dTDP-4-dehydro-6-deoxy-L-mannose(2-) + H+ + NADPH <-> dTDP-L-rhamnose + NADP+ in the cytoplasm. dTDP-4-dehydrorhamnose reductase, reversible (EC 1.1.1.133), encoded by g.1506.peg.2805 or g.1506.peg.2805.

Genes: g.1506.peg.4671, g.1506.peg.984, g.1506.peg.2805